agita_genomic (mishakula-group/Dechloromonas_agitata_GSM): Sulfur metabolism
Organism: an organism or community that the file does not name
4 reactions and 5 genes.
The model file names no subsystems; reactions are grouped by the subsystem or pathway that their identifiers have in BiGG, VMH, KEGG or MetaCyc, so a group may be only a fragment of its pathway.

- H2O-c0 + 3-phosphoadenylylsulfate-c0 => 2 H+-c0 + Adenosine 3-5-bisphosphate-c0 + Sulfate-c0 in the cytosol. 3'-phosphoadenylyl-sulfate sulfohydrolase (EC 3.6.1.9, 3.6.1.12, 3.6.1.65), encoded by NZ_KI912532_1_3502391_3501948 or NZ_KI912532_1_676148_675546.
- H2O-c0 + Homocysteine-c0 => 2-Oxobutyrate-c0 + H2S-c0 + H+-c0 + NH3-c0 in the cytosol. L-homocysteine hydrogen-sulfide-lyase (deaminating; 2-oxobutanoate-forming) (EC 4.4.1.2), encoded by NZ_KI912532_1_3148536_3149792 or NZ_KI912532_1_89993_88911.
- APS-c0 + trdrd-c0 => AMP-c0 + H+-c0 + Sulfite-c0 + trdox-c0 in the cytosol. AMP,sulfite:thioredoxin-disulfide oxidoreductase(adenosine-5'-phosphosulfate-forming) (EC 1.8.4.10), encoded by NZ_KI912532_1_2192727_2192050.
- HCN-c0 + H2S2O3-c0 => H+-c0 + Sulfite-c0 + Thiocyanate-c0 in the cytosol. thiosulfate:cyanide sulfurtranserase (EC 2.8.1.1), no gene assigned.